Folate biosynthesis - Pseudomonas aeruginosa MTB-1
KEGG pathway paem00790
Organism: Pseudomonas aeruginosa MTB-1 (Prokaryotes > Bacteria > other Gammaproteobacteria > Pseudomonas)
Projected from a reference pathway through KEGG orthologs, so not all of it need apply to this organism.
Class: Metabolism > Metabolism of cofactors and vitamins

Tetrahydrofolate biosynthesis, GTP => THF (module M00126, complete in this genome)
(1) GTP => Formamidopyrimidine nucleoside triphosphate. GTP + H2O <=> Formamidopyrimidine nucleoside triphosphate (R00428, EC 3.5.4.16). Catalysed by GTP cyclohydrolase IA: U769_07605, U769_17360; GTP cyclohydrolase IB: U769_30390.
(2) Formamidopyrimidine nucleoside triphosphate => 2,5-Diaminopyrimidine nucleoside triphosphate. Formamidopyrimidine nucleoside triphosphate + H2O <=> 2,5-Diaminopyrimidine nucleoside triphosphate + Formate (R05046, EC 3.5.4.16). Catalysed by GTP cyclohydrolase IA: U769_07605, U769_17360; GTP cyclohydrolase IB: U769_30390.
(3) 2,5-Diaminopyrimidine nucleoside triphosphate <=> 2,5-Diamino-6-(5'-triphosphoryl-3',4'-trihydroxy-2'-oxopentyl)-amino-4-oxopyrimidine (R05048, EC 3.5.4.16). Catalysed by GTP cyclohydrolase IA: U769_07605, U769_17360; GTP cyclohydrolase IB: U769_30390.
(4) 2,5-Diamino-6-(5'-triphosphoryl-3',4'-trihydroxy-2'-oxopentyl)-amino-4-oxopyrimidine => 7,8-Dihydroneopterin 3'-triphosphate. 7,8-Dihydroneopterin 3'-triphosphate + H2O <=> 2,5-Diamino-6-(5'-triphosphoryl-3',4'-trihydroxy-2'-oxopentyl)-amino-4-oxopyrimidine (R04639, EC 3.5.4.16). Catalysed by GTP cyclohydrolase IA: U769_07605, U769_17360; GTP cyclohydrolase IB: U769_30390.
(5) 7,8-Dihydroneopterin 3'-triphosphate => Dihydroneopterin phosphate. Reaction R04638. No gene is listed for this step.
(6) Dihydroneopterin phosphate => 7,8-Dihydroneopterin. Reaction R04621. No gene is listed for this step.
- Alternative to steps 5-6: 7,8-Dihydroneopterin 3'-triphosphate => 7,8-Dihydroneopterin. 7,8-Dihydroneopterin 3'-triphosphate + 3 H2O <=> 7,8-Dihydroneopterin + 3 Orthophosphate (R04620, EC 3.1.3.1). Catalysed by alkaline phosphatase: U769_08380; alkaline phosphatase D: U769_05305.
(7) 7,8-Dihydroneopterin => 6-(Hydroxymethyl)-7,8-dihydropterin. 7,8-Dihydroneopterin <=> Glycolaldehyde + 6-(Hydroxymethyl)-7,8-dihydropterin (R03504, EC 4.1.2.25). Catalysed by 7,8-dihydroneopterin aldolase/epimerase/oxygenase: folB (U769_02980).
(8) 6-(Hydroxymethyl)-7,8-dihydropterin => 6-Hydroxymethyl-7,8-dihydropterin diphosphate. ATP + 6-(Hydroxymethyl)-7,8-dihydropterin <=> AMP + 6-Hydroxymethyl-7,8-dihydropterin diphosphate (R03503, EC 2.7.6.3). Catalysed by 2-amino-4-hydroxy-6-hydroxymethyldihydropteridine diphosphokinase: U769_02985, U769_25970.
(9) From the product of step 7: 6-(Hydroxymethyl)-7,8-dihydropterin => Dihydropteroate. 6-(Hydroxymethyl)-7,8-dihydropterin + 4-Aminobenzoate <=> Dihydropteroate + H2O (R03066, EC 2.5.1.15). Catalysed by dihydropteroate synthase: folP (U769_26090).
(10) From the product of step 8: 6-Hydroxymethyl-7,8-dihydropterin diphosphate => Dihydropteroate. 6-Hydroxymethyl-7,8-dihydropterin diphosphate + 4-Aminobenzoate <=> Diphosphate + Dihydropteroate (R03067, EC 2.5.1.15). Catalysed by dihydropteroate synthase: folP.
(11) Dihydropteroate => Dihydrofolate. ATP + Dihydropteroate + L-Glutamate <=> ADP + Orthophosphate + Dihydrofolate (R02237, EC 6.3.2.12, 6.3.2.17). Catalysed by dihydrofolate synthase / folylpolyglutamate synthase: U769_09345.
(12) Dihydrofolate <=> Tetrahydrofolate. Tetrahydrofolate + NAD+ <=> Dihydrofolate + NADH + H+ (R00936, EC 1.5.1.3). Catalysed by dihydrofolate reductase: U769_01800; dihydromonapterin reductase / dihydrofolate reductase: U769_07610. Alternatively: Tetrahydrofolate + NADP+ <=> Dihydrofolate + NADPH + H+ (R00939, EC 1.5.1.3). Catalysed by dihydrofolate reductase: U769_01800; dihydromonapterin reductase / dihydrofolate reductase: U769_07610.

PreQ1 biosynthesis, GTP => 7-Aminomethyl-7-deazaguanine (module M00988, complete in this genome)
(1) GTP => Formamidopyrimidine nucleoside triphosphate. Reaction R00428 (U769_07605, U769_17360, U769_30390), as in step 1 of module M00126.
(2) Formamidopyrimidine nucleoside triphosphate => 2,5-Diaminopyrimidine nucleoside triphosphate. Reaction R05046 (U769_07605, U769_17360, U769_30390), as in step 2 of module M00126.
(3) 2,5-Diaminopyrimidine nucleoside triphosphate => 2,5-Diamino-6-(5'-triphosphoryl-3',4'-trihydroxy-2'-oxopentyl)-amino-4-oxopyrimidine. Reaction R05048 (U769_07605, U769_17360, U769_30390), as in step 3 of module M00126.
(4) 2,5-Diamino-6-(5'-triphosphoryl-3',4'-trihydroxy-2'-oxopentyl)-amino-4-oxopyrimidine => 7,8-Dihydroneopterin 3'-triphosphate. Reaction R04639 (U769_07605, U769_17360, U769_30390), as in step 4 of module M00126.
(5) 7,8-Dihydroneopterin 3'-triphosphate => 6-Carboxy-5,6,7,8-tetrahydropterin. 7,8-Dihydroneopterin 3'-triphosphate + H2O <=> 6-Carboxy-5,6,7,8-tetrahydropterin + Acetaldehyde + Triphosphate (R09959, EC 4.1.2.50). Catalysed by 6-pyruvoyltetrahydropterin/6-carboxytetrahydropterin synthase: U769_11835.
(6) 6-Carboxy-5,6,7,8-tetrahydropterin => 7-Carboxy-7-carbaguanine. 6-Carboxy-5,6,7,8-tetrahydropterin <=> 7-Carboxy-7-carbaguanine + Ammonia (R10002, EC 4.3.99.3). Catalysed by 7-carboxy-7-deazaguanine synthase: U769_20905.
(7) 7-Carboxy-7-carbaguanine => 7-Cyano-7-carbaguanine. 2 ATP + Ammonia + 7-Carboxy-7-carbaguanine <=> 2 AMP + 2 Diphosphate + 7-Cyano-7-carbaguanine (R09978, EC 6.3.4.20). Catalysed by 7-cyano-7-deazaguanine synthase: U769_20900.
(8) 7-Cyano-7-carbaguanine => 7-Aminomethyl-7-carbaguanine. 7-Aminomethyl-7-carbaguanine + 2 NADP+ <=> 7-Cyano-7-carbaguanine + 2 NADPH + 2 H+ (R07605, EC 1.7.1.13). Catalysed by 7-cyano-7-deazaguanine reductase: queF (U769_10980).

Molybdenum cofactor biosynthesis, GTP => molybdenum cofactor (module M00880, partly present)
(1) GTP => (8S)-3',8-Cyclo-7,8-dihydroguanosine 5'-triphosphate. GTP + S-Adenosyl-L-methionine + Reduced acceptor <=> (8S)-3',8-Cyclo-7,8-dihydroguanosine 5'-triphosphate + 5'-Deoxyadenosine + L-Methionine + Acceptor (R09394, EC 4.1.99.22). Catalysed by GTP 3',8-cyclase: U769_05515, U769_18235.
(2) (8S)-3',8-Cyclo-7,8-dihydroguanosine 5'-triphosphate => Precursor Z. (8S)-3',8-Cyclo-7,8-dihydroguanosine 5'-triphosphate + H2O <=> Precursor Z + Diphosphate (R11372, EC 4.6.1.17). Catalysed by cyclic pyranopterin monophosphate synthase: moaC (U769_05265).
(3) Precursor Z => Molybdopterin. Precursor Z + 2 Thiocarboxy-[sulfur-carrier protein] <=> Molybdopterin + 2 Sulfur-carrier protein (R09395, EC 2.8.1.12). Catalysed by molybdopterin synthase catalytic subunit: U769_05275.
(4) Molybdopterin => Adenylated molybdopterin. Reaction R09726. No gene is listed for this step.
(5) Adenylated molybdopterin => Molybdoenzyme molybdenum cofactor. Adenylated molybdopterin + Molybdate <=> Molybdoenzyme molybdenum cofactor + AMP + H2O (R09735, EC 2.10.1.1). Catalysed by molybdopterin molybdotransferase: U769_05285, U769_09790.

Further reactions
- GTP => 2,5-Diamino-6-(5-phospho-D-ribosylamino)pyrimidin-4(3H)-one. GTP + 4 H2O <=> Formate + 2,5-Diamino-6-(5-phospho-D-ribosylamino)pyrimidin-4(3H)-one + 2 Orthophosphate (R00425, EC 3.5.4.25). Catalysed by GTP cyclohydrolase II: U769_04605; 3,4-dihydroxy 2-butanone 4-phosphate synthase / GTP cyclohydrolase II: U769_04570.
- 7,8-Dihydroneopterin 3'-triphosphate => 6-Pyruvoyltetrahydropterin. 7,8-Dihydroneopterin 3'-triphosphate <=> 6-Pyruvoyltetrahydropterin + Triphosphate (R04286, EC 4.2.3.12). Catalysed by 6-pyruvoyltetrahydropterin/6-carboxytetrahydropterin synthase: U769_11835.
- 7,8-Dihydroneopterin 3'-triphosphate <=> 7,8-Dihydromonapterin 3'-triphosphate (R11082, EC 5.1.99.7). Catalysed by D-erythro-7,8-dihydroneopterin triphosphate epimerase: folX (U769_07600).
- 7,8-Dihydroneopterin => 7,8-Dihydroxanthopterin. 7,8-Dihydroneopterin + Oxygen <=> 7,8-Dihydroxanthopterin + Formate + Glycolaldehyde (R11037, EC 1.13.11.81). Catalysed by 7,8-dihydroneopterin aldolase/epimerase/oxygenase: folB.
- 7,8-Dihydroneopterin <=> 7,8-Dihydromonapterin (R11073, EC 5.1.99.8). Catalysed by 7,8-dihydroneopterin aldolase/epimerase/oxygenase: folB.
- 7,8-Dihydromonapterin => 5,6,7,8-Tetrahydromonapterin. 5,6,7,8-Tetrahydromonapterin + NADP+ <=> 7,8-Dihydromonapterin + NADPH + H+ (R11019, EC 1.5.1.50). Catalysed by dihydromonapterin reductase / dihydrofolate reductase: U769_07610.
- Dihydrofolate <=> Folate. Dihydrofolate + NAD+ <=> Folate + NADH + H+ (R02235, EC 1.5.1.3). Catalysed by dihydrofolate reductase: U769_01800.
- Folate => Tetrahydrofolate. Tetrahydrofolate + 2 NAD+ <=> Folate + 2 NADH + 2 H+ (R00937, EC 1.5.1.3). Catalysed by dihydrofolate reductase: U769_01800.
- Tetrahydrofolate <=> THF-L-glutamate. ATP + Tetrahydrofolate + L-Glutamate <=> ADP + Orthophosphate + THF-L-glutamate (R00942, EC 6.3.2.17). Catalysed by dihydrofolate synthase / folylpolyglutamate synthase: U769_09345.
- Folate => Tetrahydrofolate. Tetrahydrofolate + 2 NADP+ <=> Folate + 2 NADPH + 2 H+ (R00940, EC 1.5.1.3). Catalysed by dihydrofolate reductase: U769_01800.
- Dihydrofolate <=> Folate. Dihydrofolate + NADP+ <=> Folate + NADPH + H+ (R02236, EC 1.5.1.3). Catalysed by dihydrofolate reductase: U769_01800.
- Tetrahydrobiopterin => 4a-Hydroxytetrahydrobiopterin. L-Phenylalanine + Tetrahydrobiopterin + Oxygen <=> L-Tyrosine + 4a-Hydroxytetrahydrobiopterin (R07211, EC 1.14.16.1). Catalysed by phenylalanine-4-hydroxylase: phhA (U769_21450).
- 4a-Hydroxytetrahydrobiopterin => Dihydrobiopterin. 4a-Hydroxytetrahydrobiopterin <=> Dihydrobiopterin + H2O (R04734, EC 4.2.1.96). Catalysed by 4a-hydroxytetrahydrobiopterin dehydratase: phhB (U769_21455).
- 7,8-Dihydrobiopterin => Tetrahydrobiopterin. Tetrahydrobiopterin + NADP+ <=> 7,8-Dihydrobiopterin + NADPH + H+ (R11765, EC 1.5.1.3). Catalysed by dihydrofolate reductase: U769_01800.
- Molybdoenzyme molybdenum cofactor => Guanylyl molybdenum cofactor. Molybdoenzyme molybdenum cofactor + GTP <=> Guanylyl molybdenum cofactor + Diphosphate (R11581, EC 2.7.7.77). Catalysed by molybdenum cofactor guanylyltransferase: U769_09780.
- Molybdoenzyme molybdenum cofactor => Cytidylyl molybdenum cofactor. Molybdoenzyme molybdenum cofactor + CTP <=> Cytidylyl molybdenum cofactor + Diphosphate (R11582, EC 2.7.7.76). Catalysed by molybdenum cofactor cytidylyltransferase: U769_25285.
- Chorismate => 4-Amino-4-deoxychorismate. Chorismate + L-Glutamine <=> 4-Amino-4-deoxychorismate + L-Glutamate (R01716, EC 2.6.1.85). Catalysed by para-aminobenzoate synthetase component I: U769_16925.
- 4-Amino-4-deoxychorismate => 4-Aminobenzoate. 4-Amino-4-deoxychorismate <=> 4-Aminobenzoate + Pyruvate (R05553, EC 4.1.3.38). Catalysed by 4-amino-4-deoxychorismate lyase: U769_10115.
- THF-polyglutamate <=> THF-polyglutamate. ATP + THF-polyglutamate(n) + L-Glutamate <=> ADP + Orthophosphate + THF-polyglutamate(n+1) (R04241, EC 6.3.2.17). Catalysed by dihydrofolate synthase / folylpolyglutamate synthase: U769_09345.

Other genes on the map
- [EC:3.1.3.1]
- U769_05280: molybdopterin biosynthesis protein
- U769_09785: molybdopterin biosynthesis protein

Modules complete in this genome
- Tetrahydrofolate biosynthesis, GTP => THF (M00126)
- PreQ1 biosynthesis, GTP => 7-Aminomethyl-7-deazaguanine (M00988)
